One subsystem of Phycisphaera-mikurensis (paromita98/RECONSTRUCTION-OF-GENOME-SCALE-METABOLIC-MODEL), a genome-scale metabolic model of Phycisphaera mikurensis: 21 reactions and 2 genes.

- H+ + L-Tyrosine -> CO2 + Tyramine in the cytosol. L-tyrosine carboxy-lyase (tyramine-forming) (EC 4.1.1.28, 4.1.1.25), no gene assigned.
- H2O + O2 + Tyramine -> H2O2 + NH3 + 4-Hydroxyphenylacetaldehyde in the cytosol. Tyramine:oxygen oxidoreductase(deaminating)(flavin-containing) (EC 1.4.3.4, 1.4.3.9), no gene assigned.
- H2O + NAD + 4-Hydroxyphenylacetaldehyde <-> 2 H+ + NADH + 4-Hydroxyphenylacetate in the cytosol. 4-Hydroxyphenylacetaldehyde:NAD+ oxidoreductase (EC 1.2.1.29), encoded by NC_017080_1_1053940_1055418 or NC_017080_1_3040676_3042100.
- H+ + L-Dopa -> CO2 + Dopamine in the cytosol. 3,4-Dihydroxy-L-phenylalanine carboxy-lyase (EC 4.1.1.28, 4.1.1.25), no gene assigned.
- H2O + O2 + Dopamine -> H2O2 + NH3 + Protocatechuatealdehyde in the cytosol. 4-(2-Aminoethyl)-1,2-benzenediol:oxygen oxidoreductase(deaminating)(flavin-containing) (EC 1.4.3.4, 1.4.3.9), no gene assigned.
- H2O + O2 + Tryptamine -> H2O2 + NH3 + Indoleacetaldehyde in the cytosol. Tryptamine:oxygen oxidoreductase(deaminating)(flavin-containing) (EC 1.4.3.4, 1.4.3.9), no gene assigned.
- H2O + O2 + Aminoacetone -> H2O2 + NH3 + 2-Oxopropanal in the cytosol. Aminoacetone:oxygen oxidoreductase(deaminating)(flavin-containing) (EC 1.4.3.4, 1.4.3.9), no gene assigned.
- H2O + O2 + Arterenol -> H2O2 + NH3 + 3,4-Dihydroxymandelaldehyde in the cytosol. 4-[(1R)-2-Amino-1-hydroxyethyl]-1,2-benzenediol:oxygen oxidoreductase(deaminating)(flavin-containing) (EC 1.4.3.4, 1.4.3.9), no gene assigned.
- H2O + O2 + Phenethylamine -> H2O2 + NH3 + alpha-Tolualdehyde in the cytosol. Phenethylamine:oxygen oxidoreductase (deaminating) (EC 1.4.3.4, 1.4.3.9), no gene assigned.
- H2O + O2 + Serotonin -> H2O2 + NH3 + 5-Hydroxyindoleacetaldehyde in the cytosol. 5-Hydroxytryptamine:oxygen oxidoreductase(deaminating)(flavin-containing) (EC 1.4.3.4, 1.4.3.9), no gene assigned.
- H2O + O2 + L-Adrenaline -> H2O2 + Methanamine + 3,4-Dihydroxymandelaldehyde in the cytosol. 4-[(1R)-1-Hydroxy-2-(methylamino)ethyl]-1,2-benzenediol:oxygen oxidoreductase(deaminating)(flavin-containing) (EC 1.4.3.4, 1.4.3.9), no gene assigned.
- H2O + O2 + N-Acetylputrescine -> H2O2 + NH3 + N4-Acetylaminobutanal in the cytosol. N-Acetylputrescine:oxygen oxidoreductase(deaminating)(flavin-containing) (EC 1.4.3.4, 1.4.3.9), no gene assigned.
- H2O + O2 + 3-Methylhistamine -> H2O2 + NH3 + Methylimidazoleacetaldehyde in the cytosol. N-Methylhistamine:oxygen oxidoreductase (deaminating) (copper-containing) (EC 1.4.3.4, 1.4.3.9), no gene assigned.
- H2O + O2 + 3-Methoxytyramine -> H2O2 + NH3 + 3-Methoxy-4-hydroxyphenylacetaldehyde in the cytosol. 3-Methoxytyramine:oxygen oxidoreductase (deaminating) (copper-containing) (EC 1.4.3.4, 1.4.3.9), no gene assigned.
- H2O + O2 + L-Normetanephrine -> H2O2 + NH3 + 3-Methoxy-4-hydroxyphenylglycolaldehyde in the cytosol. L-Normetanephrine:oxygen oxidoreductase (deaminating) (copper-containing) (EC 1.4.3.4, 1.4.3.9), no gene assigned.
- H2O + O2 + L-Metanephrine -> H2O2 + Methanamine + 3-Methoxy-4-hydroxyphenylglycolaldehyde in the cytosol. L-Metanephrine:oxygen oxidoreductase (deaminating) (flavin-containing) (EC 1.4.3.4, 1.4.3.9), no gene assigned.
- O2 + 3-Hydroxykynurenamine -> H2O2 + NH3 + Quinoline-4,8-diol in the cytosol. 3-Hydroxykynurenamine:oxygen oxidoreductase(deaminating)(flavin-containing) (EC 1.4.3.4, 1.4.3.9), no gene assigned.
- O2 + 5-Hydroxykynurenamine -> H2O2 + NH3 + Quinoline-4,6-diol in the cytosol. 5-Hydroxykynurenamine:oxygen oxidoreductase(deaminating)(flavin-containing) (EC 1.4.3.4, 1.4.3.9), no gene assigned.
- H2O + O2 + Didemethylcitalopram -> H2O2 + NH3 + Citalopram aldehyde in the cytosol. didemethylcitalopram:oxygen oxidoreductase(deaminating)(flavin-containing) (EC 1.4.3.4, 1.4.3.9), no gene assigned.
- H2O + O2 + Citalopram -> H2O2 + Citalopram aldehyde + (CH3)2NH in the cytosol. Citalopram:oxygen oxidoreductase(deaminating)(flavin-containing) (EC 1.4.3.4, 1.4.3.9), no gene assigned.
- H2O + O2 + Demethylcitalopram -> H2O2 + Methanamine + Citalopram aldehyde in the cytosol. Demethylcitalopram:oxygen oxidoreductase(deaminating)(flavin-containing) (EC 1.4.3.4, 1.4.3.9), no gene assigned.

Subsystem: TYR-DEG-4HPAC